One subsystem of Acidaminococcus intestini RyC MR95 (petemeng/metagenomics-best-practices), a genome-scale metabolic model of Acidaminococcus intestini: 60 reactions.
The model file names no subsystems; reactions are grouped by the subsystem or pathway that their identifiers have in BiGG, VMH, KEGG or MetaCyc, so a group may be only a fragment of its pathway.

1. Acetaldehyde Reversible Transport, periplasmatic
   Acetaldehyde [periplasm] <-> Acetaldehyde [cytosol]

2. N-Acetyl-D-glucosamine transport via PEP:Pyr PTS, periplasmatic
   N-acetyl-D-glucosamine [periplasm] + Phosphoenolpyruvate [cytosol] -> N-acetyl-D-glucosamine 6-phosphate(2-) [cytosol] + Pyruvate [cytosol]

3. Transport of Pyruvate Reversible via Proton Symport, periplasmatic
   proton [periplasm] + Pyruvate [periplasm] <-> proton [cytosol] + Pyruvate [cytosol]

4. adenosine transport in via proton symport, periplasmatic
   Adenosine [periplasm] + proton [periplasm] -> Adenosine [cytosol] + proton [cytosol]

5. arbutin transport via PEP:Pyr PTS, periplasmatic
   Arbutin [periplasm] + Phosphoenolpyruvate [cytosol] -> Arbutin 6-phosphate [cytosol] + Pyruvate [cytosol]

6. L-asparagine reversible transport via proton symport, periplasmatic
   L-asparagine [periplasm] + proton [periplasm] <-> L-asparagine [cytosol] + proton [cytosol]

7. L-aspartate transport via ABC system, periplasmatic, EC 3.6.3.21
   L-aspartate [periplasm] + ATP [cytosol] + Water [cytosol] -> ADP [cytosol] + L-aspartate [cytosol] + proton [cytosol] + hydrogenphosphate [cytosol]

8. butanesulfonate transport via ABC system, periplasmatic
   ATP [cytosol] + butanesulfonate [periplasm] + Water [cytosol] -> ADP [cytosol] + butanesulfonate [cytosol] + proton [cytosol] + hydrogenphosphate [cytosol]

9. Butyrate Transport via Proton Symport, Reversible, periplasmatic
   Butyrate [periplasm] + proton [periplasm] <-> Butyrate [cytosol] + proton [cytosol]

10. Cob(1)alamin transport via ABC system, periplasmatic, EC 3.6.3.33
   ATP [cytosol] + Cob(I)alamin [periplasm] + Water [cytosol] -> ADP [cytosol] + Cob(I)alamin [cytosol] + proton [cytosol] + hydrogenphosphate [cytosol]

11. CO2 Transporter via Diffusion, periplasmatic
   Carbon dioxide [periplasm] <-> Carbon dioxide [cytosol]

12. chromate transport out via proton antiport, periplasmatic
   chromate [cytosol] + proton [periplasm] <-> chromate [periplasm] + proton [cytosol]

13. Crotono-betaine ABC transport, periplasmatic
   ATP [cytosol] + crotonobetaine [periplasm] + Water [cytosol] -> ADP [cytosol] + crotonobetaine [cytosol] + proton [cytosol] + hydrogenphosphate [cytosol]

14. D-Lactate Transport via Proton Symport, periplasmatic
   proton [periplasm] + D-lactate [periplasm] <-> proton [cytosol] + D-lactate [cytosol]

15. ethanesulfonate transport via ABC system, periplasmatic
   ATP [cytosol] + ethanesulfonate [periplasm] + Water [cytosol] -> ADP [cytosol] + ethanesulfonate [cytosol] + proton [cytosol] + hydrogenphosphate [cytosol]

16. ethanol reversible transport via proton symport, periplasmatic
   Ethanol [periplasm] + proton [periplasm] <-> Ethanol [cytosol] + proton [cytosol]

17. D-fructose transport via PEP:Pyr PTS, periplasmatic
   D-Fructose [periplasm] + Phosphoenolpyruvate [cytosol] -> D-Fructose 1-phosphate [cytosol] + Pyruvate [cytosol]

18. Galactitol transport via PEP:Pyr PTS, periplasmatic
   galactitol [periplasm] + Phosphoenolpyruvate [cytosol] -> Galactitol 1-phosphate [cytosol] + Pyruvate [cytosol]

19. D-glucosamine transport via PEP:Pyr PTS, periplasmatic
   D-Glucosamine [periplasm] + Phosphoenolpyruvate [cytosol] -> D-Glucosamine 6-phosphate [cytosol] + Pyruvate [cytosol]

20. D-glucose transport via PEP:Pyr PTS, periplasmatic
   D-glucose [periplasm] + Phosphoenolpyruvate [cytosol] -> D-Glucose 6-phosphate [cytosol] + Pyruvate [cytosol]

21. Glutarate transport via proton symport, reversible, periplasmatic
   Glutarate [periplasm] + proton [periplasm] <-> Glutarate [cytosol] + proton [cytosol]

22. L-glutamate transport via ABC system, periplasmatic, EC 3.6.3.21
   ATP [cytosol] + L-glutamate [periplasm] + Water [cytosol] -> ADP [cytosol] + L-glutamate [cytosol] + proton [cytosol] + hydrogenphosphate [cytosol]

23. L-glutamate transport via proton symport, reversible, periplasmatic
   L-glutamate [periplasm] + proton [periplasm] <-> L-glutamate [cytosol] + proton [cytosol]

24. Glycine betaine transport via ABC system, periplasmatic
   ATP [cytosol] + glycine betaine [periplasm] + Water [cytosol] -> ADP [cytosol] + glycine betaine [cytosol] + proton [cytosol] + hydrogenphosphate [cytosol]

25. Glycerol Transport via Channel, periplasmatic
   Glycerol [cytosol] <-> Glycerol [periplasm]

26. guanine transport in via proton symport, periplasmatic
   Guanine [periplasm] + proton [periplasm] -> Guanine [cytosol] + proton [cytosol]

27. H2O Transport via Diffusion, periplasmatic
   Water [periplasm] <-> Water [cytosol]

28. L-histidine reversible transport via proton symport, periplasmatic
   proton [periplasm] + L-histidine [periplasm] <-> proton [cytosol] + L-histidine [cytosol]

29. Hypoxanthine Transport, periplasmatic
   Hypoxanthine [periplasm] <-> Hypoxanthine [cytosol]

30. L-isoleucine transport via ABC system, periplasmatic
   ATP [cytosol] + Water [cytosol] + L-isoleucine [periplasm] -> ADP [cytosol] + proton [cytosol] + L-isoleucine [cytosol] + hydrogenphosphate [cytosol]

31. L-isoleucine reversible transport via proton symport, periplasmatic
   proton [periplasm] + L-isoleucine [periplasm] <-> proton [cytosol] + L-isoleucine [cytosol]

32. isethionate transport via ABC system, periplasmatic
   ATP [cytosol] + Water [cytosol] + Isethionic acid [periplasm] -> ADP [cytosol] + proton [cytosol] + Isethionic acid [cytosol] + hydrogenphosphate [cytosol]

33. L-cysteate transport via ABC system, periplasmatic
   L-cysteate(1-) [periplasm] + ATP [cytosol] + Water [cytosol] -> L-cysteate(1-) [cytosol] + ADP [cytosol] + proton [cytosol] + hydrogenphosphate [cytosol]

34. L-leucine transport via ABC system, periplasmatic
   ATP [cytosol] + Water [cytosol] + L-leucine [periplasm] -> ADP [cytosol] + proton [cytosol] + L-leucine [cytosol] + hydrogenphosphate [cytosol]

35. L-leucine reversible transport via proton symport, periplasmatic
   proton [periplasm] + L-leucine [periplasm] <-> proton [cytosol] + L-leucine [cytosol]

36. maltose transport via PEP:Pyr PTS, periplasmatic
   Maltose [periplasm] + Phosphoenolpyruvate [cytosol] -> Maltose 6-phosphate [cytosol] + Pyruvate [cytosol]

37. D-mannose transport via PEP:Pyr PTS, periplasmatic
   D-Mannose [periplasm] + Phosphoenolpyruvate [cytosol] -> D-Mannose 6-phosphate [cytosol] + Pyruvate [cytosol]

38. D-methionine transport via ABC system, periplasmatic
   ATP [cytosol] + Water [cytosol] + D-Methionine [periplasm] -> ADP [cytosol] + proton [cytosol] + D-Methionine [cytosol] + hydrogenphosphate [cytosol]

39. L-methionine S-oxide transport via ABC system, periplasmatic
   ATP [cytosol] + Water [cytosol] + L-Methionine Sulfoxide [periplasm] -> ADP [cytosol] + proton [cytosol] + L-Methionine Sulfoxide [cytosol] + hydrogenphosphate [cytosol]

40. L-methionine R-oxide transport via ABC system, periplasmatic
   ATP [cytosol] + Water [cytosol] + L-methionine-R-sulfoxide [periplasm] -> ADP [cytosol] + proton [cytosol] + L-methionine-R-sulfoxide [cytosol] + hydrogenphosphate [cytosol]

41. L-methionine transport via ABC system, periplasmatic
   ATP [cytosol] + Water [cytosol] + L-methionine [periplasm] -> ADP [cytosol] + proton [cytosol] + L-methionine [cytosol] + hydrogenphosphate [cytosol]

42. mannitol transport via PEP:Pyr PTS, periplasmatic
   D-Mannitol [periplasm] + Phosphoenolpyruvate [cytosol] -> D-Mannitol 1-phosphate [cytosol] + Pyruvate [cytosol]

43. manganese transport in via proton symport, periplasmatic
   proton [periplasm] + Mn2+ [periplasm] -> proton [cytosol] + Mn2+ [cytosol]

44. methanesulfonate transport via ABC system (periplasm), periplasmatic
   ATP [cytosol] + Water [cytosol] + methanesulfonate [periplasm] -> ADP [cytosol] + proton [cytosol] + methanesulfonate [cytosol] + hydrogenphosphate [cytosol]

45. NMN transport via NMN glycohydrolase, periplasmatic, EC 3.2.2.14
   Water [cytosol] + NMN [periplasm] -> proton [cytosol] + Nicotinamide [cytosol] + alpha-D-Ribose 5-phosphate [cytosol]

46. Pantothenate sodium symporter, periplasmatic
   Sodium [periplasm] + (R)-Pantothenate [periplasm] -> Sodium [cytosol] + (R)-Pantothenate [cytosol]

47. Putrescine-ABC transport, periplasmatic, EC 3.6.3.31
   ATP [cytosol] + Water [cytosol] + Putrescine [periplasm] -> ADP [cytosol] + proton [cytosol] + hydrogenphosphate [cytosol] + Putrescine [cytosol]

48. salicin transport via PEP:Pyr PTS, periplasmatic
   Phosphoenolpyruvate [cytosol] + Salicin [periplasm] -> Pyruvate [cytosol] + Salicin 6-phosphate [cytosol]

49. D sorbitol transport via PEPPyr PTS, periplasmatic
   Phosphoenolpyruvate [cytosol] + D-glucitol [periplasm] -> Pyruvate [cytosol] + D-Sorbitol 6-phosphate [cytosol]

50. L-serine reversible transport via proton symport, periplasmatic
   proton [periplasm] + L-serine [periplasm] <-> proton [cytosol] + L-serine [cytosol]

51. spermidine transport via ABC system, periplasmatic, EC 3.6.3.31
   ATP [cytosol] + Water [cytosol] + Spermidine [periplasm] -> ADP [cytosol] + proton [cytosol] + hydrogenphosphate [cytosol] + Spermidine [cytosol]

52. sucrose transport via PEP:Pyr PTS, periplasmatic
   Phosphoenolpyruvate [cytosol] + Sucrose [periplasm] -> Pyruvate [cytosol] + Sucrose 6-phosphate [cytosol]

53. sulfoacetate transport via ABC system, periplasmatic
   ATP [cytosol] + Water [cytosol] + sulfoacetate [periplasm] -> ADP [cytosol] + proton [cytosol] + hydrogenphosphate [cytosol] + sulfoacetate [cytosol]

54. taurine transport via ABC system, periplasmatic, EC 3.6.3.36
   ATP [cytosol] + Water [cytosol] + Taurine [periplasm] -> ADP [cytosol] + proton [cytosol] + hydrogenphosphate [cytosol] + Taurine [cytosol]

55. thiamine transport via ABC system, periplasmatic
   ATP [cytosol] + Water [cytosol] + Thiamin [periplasm] -> ADP [cytosol] + proton [cytosol] + hydrogenphosphate [cytosol] + Thiamin [cytosol]

56. trehalose transport via PEP:Pyr PTS, periplasmatic, EC 2.7.1.69
   Phosphoenolpyruvate [cytosol] + Trehalose [periplasm] -> Pyruvate [cytosol] + alpha,alpha-Trehalose 6-phosphate [cytosol]

57. L-tryptophan reversible transport via proton symport, periplasmatic
   proton [periplasm] + L-tryptophan [periplasm] <-> proton [cytosol] + L-tryptophan [cytosol]

58. uracil transport in via proton symport, periplasmatic
   proton [periplasm] + uracil [periplasm] -> proton [cytosol] + uracil [cytosol]

59. L-valine transport via ABC system, periplasmatic
   ATP [cytosol] + Water [cytosol] + L-valine [periplasm] -> ADP [cytosol] + proton [cytosol] + hydrogenphosphate [cytosol] + L-valine [cytosol]

60. L-valine reversible transport via proton symport, periplasmatic
   proton [periplasm] + L-valine [periplasm] <-> proton [cytosol] + L-valine [cytosol]

Subsystem: Transport, Inner Membrane